A KEGG organism pathway
Organism: Sinorhizobium sp. CCBAU 05631 (Prokaryotes > Bacteria > Alphaproteobacteria > Sinorhizobium) (part 1 of 3)
The steps and any description are KEGG's general ones. This genome's genes are matched to them by orthology.

Reaction sequence 1:
Step 1: Pyruvate <=> (S)-2-Acetolactate. (S)-2-Acetolactate + CO2 <=> 2 Pyruvate (R00226, EC 2.2.1.6). Catalysed by acetolactate synthase I/II/III large subunit: SS05631_a48980, SS05631_b59370, SS05631_c01930, SS05631_c21760, SS05631_c22780, SS05631_c35490; acetolactate synthase I/III small subunit: SS05631_c21750.
Step 2: (S)-2-Acetolactate <=> 3-Hydroxy-3-methyl-2-oxobutanoic acid (R05071, EC 1.1.1.86). Catalysed by ketol-acid reductoisomerase: SS05631_c21360.
Step 3: 3-Hydroxy-3-methyl-2-oxobutanoic acid <=> (R)-2,3-Dihydroxy-3-methylbutanoate. (R)-2,3-Dihydroxy-3-methylbutanoate + NADP+ <=> 3-Hydroxy-3-methyl-2-oxobutanoic acid + NADPH + H+ (R04440, EC 1.1.1.86). Catalysed by ketol-acid reductoisomerase: SS05631_c21360.
  Alternative to steps 2-3: (S)-2-Acetolactate => (R)-2,3-Dihydroxy-3-methylbutanoate. (R)-2,3-Dihydroxy-3-methylbutanoate + NADP+ <=> (S)-2-Acetolactate + NADPH + H+ (R04439, EC 1.1.1.86). Catalysed by ketol-acid reductoisomerase: SS05631_c21360.
Step 4: (R)-2,3-Dihydroxy-3-methylbutanoate <=> 3-Methyl-2-oxobutanoic acid. (R)-2,3-Dihydroxy-3-methylbutanoate <=> 3-Methyl-2-oxobutanoic acid + H2O (R04441, EC 4.2.1.9). Catalysed by dihydroxy-acid dehydratase: SS05631_c33080.
Step 5: 3-Methyl-2-oxobutanoic acid <=> L-Valine. L-Valine + 2-Oxoglutarate <=> 3-Methyl-2-oxobutanoic acid + L-Glutamate (R01214, EC 2.6.1.42). Catalysed by branched-chain amino acid aminotransferase: SS05631_c07030, SS05631_c39830.
Step 6: New starting compound: 2-Oxobutanoate <=> (S)-2-Aceto-2-hydroxybutanoate. Pyruvate + 2-Oxobutanoate <=> (S)-2-Aceto-2-hydroxybutanoate + CO2 (R08648, EC 2.2.1.6). Catalysed by acetolactate synthase I/II/III large subunit: SS05631_a48980, SS05631_b59370, SS05631_c01930, SS05631_c21760, SS05631_c22780, SS05631_c35490; acetolactate synthase I/III small subunit: SS05631_c21750.
Step 7: (S)-2-Aceto-2-hydroxybutanoate <=> (R)-3-Hydroxy-3-methyl-2-oxopentanoate (R05069, EC 1.1.1.86). Catalysed by ketol-acid reductoisomerase: SS05631_c21360.
Step 8: (R)-3-Hydroxy-3-methyl-2-oxopentanoate <=> (R)-2,3-Dihydroxy-3-methylpentanoate. (R)-2,3-Dihydroxy-3-methylpentanoate + NADP+ <=> (R)-3-Hydroxy-3-methyl-2-oxopentanoate + NADPH + H+ (R05068, EC 1.1.1.86). Catalysed by ketol-acid reductoisomerase: SS05631_c21360.
Step 9: (R)-2,3-Dihydroxy-3-methylpentanoate <=> (S)-3-Methyl-2-oxopentanoic acid. (R)-2,3-Dihydroxy-3-methylpentanoate <=> (S)-3-Methyl-2-oxopentanoic acid + H2O (R05070, EC 4.2.1.9). Catalysed by dihydroxy-acid dehydratase: SS05631_c33080.
Step 10: (S)-3-Methyl-2-oxopentanoic acid <=> L-Isoleucine. L-Isoleucine + 2-Oxoglutarate <=> (S)-3-Methyl-2-oxopentanoic acid + L-Glutamate (R02199, EC 2.6.1.42). Catalysed by branched-chain amino acid aminotransferase: SS05631_c07030, SS05631_c39830.

Reaction sequence 2:
Step 1: 5-Phospho-alpha-D-ribose 1-diphosphate <=> 1-(5-Phospho-D-ribosyl)-ATP. 1-(5-Phospho-D-ribosyl)-ATP + Diphosphate <=> ATP + 5-Phospho-alpha-D-ribose 1-diphosphate (R01071, EC 2.4.2.17). Catalysed by ATP phosphoribosyltransferase: SS05631_c04930; ATP phosphoribosyltransferase regulatory subunit: SS05631_c04920.
Step 2: 1-(5-Phospho-D-ribosyl)-ATP <=> Phosphoribosyl-AMP. 1-(5-Phospho-D-ribosyl)-ATP + H2O <=> Phosphoribosyl-AMP + Diphosphate (R04035, EC 3.6.1.31). Catalysed by phosphoribosyl-ATP pyrophosphohydrolase: SS05631_c38200.
Step 3: Phosphoribosyl-AMP <=> 5-(5-Phospho-D-ribosylaminoformimino)-1-(5-phosphoribosyl)-imidazole-4-carboxamide. Phosphoribosyl-AMP + H2O <=> 5-(5-Phospho-D-ribosylaminoformimino)-1-(5-phosphoribosyl)-imidazole-4-carboxamide (R04037, EC 3.5.4.19). Catalysed by phosphoribosyl-AMP cyclohydrolase: SS05631_c11950.
Step 4: 5-(5-Phospho-D-ribosylaminoformimino)-1-(5-phosphoribosyl)-imidazole-4-carboxamide <=> N-(5'-Phospho-D-1'-ribulosylformimino)-5-amino-1-(5''-phospho-D-ribosyl)-4-imidazolecarboxamide (R04640, EC 5.3.1.16). Catalysed by phosphoribosylformimino-5-aminoimidazole carboxamide ribotide isomerase: SS05631_c38220.
Step 5: N-(5'-Phospho-D-1'-ribulosylformimino)-5-amino-1-(5''-phospho-D-ribosyl)-4-imidazolecarboxamide <=> D-erythro-1-(Imidazol-4-yl)glycerol 3-phosphate. N-(5'-Phospho-D-1'-ribulosylformimino)-5-amino-1-(5''-phospho-D-ribosyl)-4-imidazolecarboxamide + L-Glutamine <=> D-erythro-1-(Imidazol-4-yl)glycerol 3-phosphate + 1-(5'-Phosphoribosyl)-5-amino-4-imidazolecarboxamide + L-Glutamate (R04558, EC 4.3.2.10). Catalysed by imidazole glycerol-phosphate synthase subunit HisF: SS05631_c38210; imidazole glycerol-phosphate synthase subunit HisH: SS05631_c38230.
Step 6: D-erythro-1-(Imidazol-4-yl)glycerol 3-phosphate <=> 3-(Imidazol-4-yl)-2-oxopropyl phosphate. D-erythro-1-(Imidazol-4-yl)glycerol 3-phosphate <=> 3-(Imidazol-4-yl)-2-oxopropyl phosphate + H2O (R03457, EC 4.2.1.19). Catalysed by imidazoleglycerol-phosphate dehydratase: SS05631_c38250.
Step 7: 3-(Imidazol-4-yl)-2-oxopropyl phosphate <=> L-Histidinol phosphate. L-Histidinol phosphate + 2-Oxoglutarate <=> 3-(Imidazol-4-yl)-2-oxopropyl phosphate + L-Glutamate (R03243, EC 2.6.1.9). Catalysed by histidinol-phosphate aminotransferase: SS05631_a45900, SS05631_c07880, SS05631_c30740, SS05631_c36900.
Step 8: L-Histidinol phosphate <=> L-Histidinol. L-Histidinol phosphate + H2O <=> L-Histidinol + Orthophosphate (R03013, EC 3.1.3.15). Catalysed by histidinol-phosphatase: SS05631_c32820, SS05631_c35540.
Step 9: L-Histidinol <=> L-Histidinal. L-Histidinol + NAD+ <=> L-Histidinal + NADH + H+ (R03012, EC 1.1.1.23). Catalysed by histidinol dehydrogenase: SS05631_c02170.
Step 10: L-Histidinal <=> L-Histidine. L-Histidinal + H2O + NAD+ <=> L-Histidine + NADH + H+ (R01163, EC 1.1.1.23). Catalysed by histidinol dehydrogenase: SS05631_c02170.

Reaction sequence 3:
Step 1: D-Glyceraldehyde 3-phosphate + Pyruvate <=> 1-Deoxy-D-xylulose 5-phosphate. Pyruvate + D-Glyceraldehyde 3-phosphate <=> 1-Deoxy-D-xylulose 5-phosphate + CO2 (R05636, EC 2.2.1.7). Catalysed by 1-deoxy-D-xylulose-5-phosphate synthase: SS05631_c05900.
Step 2: 1-Deoxy-D-xylulose 5-phosphate <=> 2-C-Methyl-D-erythritol 4-phosphate. 2-C-Methyl-D-erythritol 4-phosphate + NADP+ <=> 1-Deoxy-D-xylulose 5-phosphate + NADPH + H+ (R05688, EC 1.1.1.267). Catalysed by 1-deoxy-D-xylulose-5-phosphate reductoisomerase: SS05631_c34360.
Step 3: 2-C-Methyl-D-erythritol 4-phosphate <=> 4-(Cytidine 5'-diphospho)-2-C-methyl-D-erythritol. 2-C-Methyl-D-erythritol 4-phosphate + CTP <=> 4-(Cytidine 5'-diphospho)-2-C-methyl-D-erythritol + Diphosphate (R05633, EC 2.7.7.60). Catalysed by 2-C-methyl-D-erythritol 4-phosphate cytidylyltransferase / 2-C-methyl-D-erythritol 2,4-cyclodiphosphate synthase: SS05631_c12370.
Step 4: 4-(Cytidine 5'-diphospho)-2-C-methyl-D-erythritol <=> 2-Phospho-4-(cytidine 5'-diphospho)-2-C-methyl-D-erythritol. 4-(Cytidine 5'-diphospho)-2-C-methyl-D-erythritol + ATP <=> 2-Phospho-4-(cytidine 5'-diphospho)-2-C-methyl-D-erythritol + ADP (R05634, EC 2.7.1.148). Catalysed by 4-diphosphocytidyl-2-C-methyl-D-erythritol kinase: SS05631_c05470.
Step 5: 2-Phospho-4-(cytidine 5'-diphospho)-2-C-methyl-D-erythritol <=> 2-C-Methyl-D-erythritol 2,4-cyclodiphosphate. 2-Phospho-4-(cytidine 5'-diphospho)-2-C-methyl-D-erythritol <=> 2-C-Methyl-D-erythritol 2,4-cyclodiphosphate + CMP (R05637, EC 4.6.1.12). Catalysed by 2-C-methyl-D-erythritol 4-phosphate cytidylyltransferase / 2-C-methyl-D-erythritol 2,4-cyclodiphosphate synthase: SS05631_c12370.
Step 6: 2-C-Methyl-D-erythritol 2,4-cyclodiphosphate <=> 1-Hydroxy-2-methyl-2-butenyl 4-diphosphate. 2-C-Methyl-D-erythritol 2,4-cyclodiphosphate + 2 Reduced ferredoxin <=> 1-Hydroxy-2-methyl-2-butenyl 4-diphosphate + H2O + 2 Oxidized ferredoxin (R08689, EC 1.17.7.1). Catalysed by (E)-4-hydroxy-3-methylbut-2-enyl-diphosphate synthase: SS05631_c36910. Alternatively: 1-Hydroxy-2-methyl-2-butenyl 4-diphosphate + H2O + Oxidized flavodoxin <=> 2-C-Methyl-D-erythritol 2,4-cyclodiphosphate + Reduced flavodoxin (R10859, EC 1.17.7.3). Catalysed by (E)-4-hydroxy-3-methylbut-2-enyl-diphosphate synthase: SS05631_c36910.
Step 7: 1-Hydroxy-2-methyl-2-butenyl 4-diphosphate <=> Isopentenyl diphosphate. 1-Hydroxy-2-methyl-2-butenyl 4-diphosphate + 2 Reduced ferredoxin + 2 H+ <=> Isopentenyl diphosphate + 2 Oxidized ferredoxin + H2O (R05884, EC 1.17.7.4). Catalysed by 4-hydroxy-3-methylbut-2-en-1-yl diphosphate reductase: SS05631_c06310.
Step 8: Isopentenyl diphosphate <=> Dimethylallyl diphosphate (R01123, EC 5.3.3.2). Catalysed by isopentenyl-diphosphate Delta-isomerase: SS05631_a41850.

Reaction sequence 4:
Step 1: Phosphoenolpyruvate + D-Erythrose 4-phosphate <=> 2-Dehydro-3-deoxy-D-arabino-heptonate 7-phosphate. Phosphoenolpyruvate + D-Erythrose 4-phosphate + H2O <=> 2-Dehydro-3-deoxy-D-arabino-heptonate 7-phosphate + Orthophosphate (R01826, EC 2.5.1.54). Catalysed by 3-deoxy-7-phosphoheptulonate synthase: SS05631_c18570.
Step 2: 2-Dehydro-3-deoxy-D-arabino-heptonate 7-phosphate <=> 3-Dehydroquinate. 2-Dehydro-3-deoxy-D-arabino-heptonate 7-phosphate <=> 3-Dehydroquinate + Orthophosphate (R03083, EC 4.2.3.4). Catalysed by 3-dehydroquinate synthase: SS05631_c30890.
Step 3: 3-Dehydroquinate <=> 3-Dehydroshikimate. 3-Dehydroquinate <=> 3-Dehydroshikimate + H2O (R03084, EC 4.2.1.10). Catalysed by 3-dehydroquinate dehydratase II: SS05631_b63090, SS05631_c10820.
Step 4: 3-Dehydroshikimate <=> Shikimate. Shikimate + NADP+ <=> 3-Dehydroshikimate + NADPH + H+ (R02413, EC 1.1.1.25). Catalysed by shikimate dehydrogenase: SS05631_c37720.
Step 5: Shikimate <=> Shikimate 3-phosphate. ATP + Shikimate <=> ADP + Shikimate 3-phosphate (R02412, EC 2.7.1.71). Catalysed by shikimate kinase: SS05631_c30900.
Step 6: Shikimate 3-phosphate <=> 5-O-(1-Carboxyvinyl)-3-phosphoshikimate. Phosphoenolpyruvate + Shikimate 3-phosphate <=> Orthophosphate + 5-O-(1-Carboxyvinyl)-3-phosphoshikimate (R03460, EC 2.5.1.19). Catalysed by 3-phosphoshikimate 1-carboxyvinyltransferase: SS05631_c40410.
Step 7: 5-O-(1-Carboxyvinyl)-3-phosphoshikimate <=> Chorismate. 5-O-(1-Carboxyvinyl)-3-phosphoshikimate <=> Chorismate + Orthophosphate (R01714, EC 4.2.3.5). Catalysed by chorismate synthase: SS05631_c06160.

Reaction sequence 5:
Step 1: Chorismate <=> Anthranilate. Chorismate + Ammonia <=> Anthranilate + Pyruvate + H2O (R00985, EC 4.1.3.27). Catalysed by anthranilate synthase: SS05631_c24530. Alternatively: Chorismate + L-Glutamine <=> Anthranilate + Pyruvate + L-Glutamate (R00986, EC 4.1.3.27). Catalysed by anthranilate synthase: SS05631_c24530.
Step 2: Anthranilate <=> N-(5-Phospho-D-ribosyl)anthranilate. N-(5-Phospho-D-ribosyl)anthranilate + Diphosphate <=> Anthranilate + 5-Phospho-alpha-D-ribose 1-diphosphate (R01073, EC 2.4.2.18). Catalysed by anthranilate phosphoribosyltransferase: SS05631_c14590.
Step 3: N-(5-Phospho-D-ribosyl)anthranilate <=> 1-(2-Carboxyphenylamino)-1-deoxy-D-ribulose 5-phosphate (R03509, EC 5.3.1.24). Catalysed by phosphoribosylanthranilate isomerase: SS05631_c37990.
Step 4: 1-(2-Carboxyphenylamino)-1-deoxy-D-ribulose 5-phosphate <=> Indoleglycerol phosphate. 1-(2-Carboxyphenylamino)-1-deoxy-D-ribulose 5-phosphate <=> Indoleglycerol phosphate + CO2 + H2O (R03508, EC 4.1.1.48). Catalysed by indole-3-glycerol phosphate synthase: SS05631_c14580.
Step 5: Indoleglycerol phosphate <=> L-Tryptophan. L-Serine + Indoleglycerol phosphate <=> L-Tryptophan + D-Glyceraldehyde 3-phosphate + H2O (R02722, EC 4.2.1.20). Catalysed by tryptophan synthase alpha chain: SS05631_c38010; tryptophan synthase beta chain: SS05631_c38000.

Reaction sequence 6:
Step 1: Acetyl-CoA + Oxaloacetate <=> Citrate. Citrate + CoA <=> Acetyl-CoA + H2O + Oxaloacetate (R00351, EC 2.3.3.1). Catalysed by citrate synthase: SS05631_b53730, SS05631_c12910.
Step 2: Citrate <=> cis-Aconitate. Citrate <=> cis-Aconitate + H2O (R01325, EC 4.2.1.3). Catalysed by aconitate hydratase: SS05631_c36460.
Step 3: cis-Aconitate <=> Isocitrate. Isocitrate <=> cis-Aconitate + H2O (R01900, EC 4.2.1.3). Catalysed by aconitate hydratase: SS05631_c36460.
Step 4: Isocitrate <=> Glyoxylate. Isocitrate <=> Succinate + Glyoxylate (R00479, EC 4.1.3.1). Catalysed by isocitrate/methylisocitrate lyase: SS05631_c03760.
Step 5: Acetyl-CoA + Glyoxylate <=> (S)-Malate. (S)-Malate + CoA <=> Acetyl-CoA + H2O + Glyoxylate (R00472, EC 2.3.3.9). Catalysed by malate synthase: SS05631_c38340.
Step 6: (S)-Malate <=> Oxaloacetate. (S)-Malate + NAD+ <=> Oxaloacetate + NADH + H+ (R00342, EC 1.1.1.37). Catalysed by malate dehydrogenase: SS05631_c35000.

Reaction sequence 7:
Step 1: L-Aspartate <=> 4-Phospho-L-aspartate. ATP + L-Aspartate <=> ADP + 4-Phospho-L-aspartate (R00480, EC 2.7.2.4). Catalysed by aspartate kinase: SS05631_c29910.
Step 2: 4-Phospho-L-aspartate <=> L-Aspartate 4-semialdehyde. L-Aspartate 4-semialdehyde + Orthophosphate + NADP+ <=> 4-Phospho-L-aspartate + NADPH + H+ (R02291, EC 1.2.1.11). Catalysed by aspartate-semialdehyde dehydrogenase: SS05631_c37390.
Step 3: L-Aspartate 4-semialdehyde <=> L-Homoserine. L-Homoserine + NAD+ <=> L-Aspartate 4-semialdehyde + NADH + H+ (R01773, EC 1.1.1.3). Catalysed by homoserine dehydrogenase: SS05631_c13450, SS05631_c28360. Alternatively: L-Homoserine + NADP+ <=> L-Aspartate 4-semialdehyde + NADPH + H+ (R01775, EC 1.1.1.3). Catalysed by homoserine dehydrogenase: SS05631_c13450, SS05631_c28360.
Step 4: L-Homoserine <=> O-Phospho-L-homoserine. ATP + L-Homoserine <=> ADP + O-Phospho-L-homoserine (R01771, EC 2.7.1.39). Catalysed by homoserine kinase type II: SS05631_c06320, SS05631_c28390.
Step 5: O-Phospho-L-homoserine <=> L-Threonine. O-Phospho-L-homoserine + H2O <=> L-Threonine + Orthophosphate (R01466, EC 4.2.3.1). Catalysed by threonine synthase: SS05631_c06410.

Reaction sequence 8:
Step 1: D-Glucose 1-phosphate <=> ADP-glucose. ATP + D-Glucose 1-phosphate <=> Diphosphate + ADP-glucose (R00948, EC 2.7.7.27). Catalysed by glucose-1-phosphate adenylyltransferase: SS05631_c33230.
Step 2: ADP-glucose <=> Amylose. ADP-glucose + Amylose <=> ADP + Amylose (R02421, EC 2.4.1.21). Catalysed by starch synthase: SS05631_b60950, SS05631_c33240.
Step 3: Amylose <=> Starch (R02110, EC 2.4.1.18). Catalysed by 1,4-alpha-glucan branching enzyme: SS05631_c33220.
Step 4: Starch <=> Maltodextrin. Starch + n H2O <=> (n+1) Maltodextrin (R11261, EC 3.2.1.68). Catalysed by isoamylase: SS05631_b60820.
Step 5: Maltodextrin <=> 1-alpha-D-[(1->4)-alpha-D-Glucosyl](n-1)-alpha-D-glucopyranoside (R01824, EC 5.4.99.15). Catalysed by (1->4)-alpha-D-glucan 1-alpha-D-glucosylmutase: SS05631_b56500.
Step 6: 1-alpha-D-[(1->4)-alpha-D-Glucosyl](n-1)-alpha-D-glucopyranoside <=> alpha,alpha-Trehalose. 1-alpha-D-[(1->4)-alpha-D-Glucosyl](n-1)-alpha-D-glucopyranoside + H2O <=> alpha,alpha-Trehalose + Maltodextrin (R11256, EC 3.2.1.141). Catalysed by maltooligosyltrehalose trehalohydrolase: SS05631_b60840.

Reaction sequence 9:
Step 1: 3-Methyl-2-oxobutanoic acid + Acetyl-CoA <=> alpha-Isopropylmalate. alpha-Isopropylmalate + CoA <=> Acetyl-CoA + 3-Methyl-2-oxobutanoic acid + H2O (R01213, EC 2.3.3.13). Catalysed by 2-isopropylmalate synthase: SS05631_c08490, SS05631_c24470.
Step 2: alpha-Isopropylmalate <=> (2R,3S)-3-Isopropylmalate. alpha-Isopropylmalate <=> 2-Isopropylmaleate + H2O (R03968, EC 4.2.1.33). Catalysed by 3-isopropylmalate/(R)-2-methylmalate dehydratase large subunit: SS05631_c36220; 3-isopropylmalate/(R)-2-methylmalate dehydratase small subunit: SS05631_c36060. Then: (2R,3S)-3-Isopropylmalate <=> 2-Isopropylmaleate + H2O (R04001, EC 4.2.1.33). Catalysed by 3-isopropylmalate/(R)-2-methylmalate dehydratase large subunit: SS05631_c36220; 3-isopropylmalate/(R)-2-methylmalate dehydratase small subunit: SS05631_c36060.
Step 3: (2R,3S)-3-Isopropylmalate => 4-Methyl-2-oxopentanoate. (2R,3S)-3-Isopropylmalate + NAD+ <=> (2S)-2-Isopropyl-3-oxosuccinate + NADH + H+ (R04426, EC 1.1.1.85). Catalysed by 3-isopropylmalate dehydrogenase: SS05631_c37340. Then: 4-Methyl-2-oxopentanoate + CO2 <=> (2S)-2-Isopropyl-3-oxosuccinate (R01652). Non-enzymatic.

Reaction sequence 10:
Step 1: Chorismate <=> Prephenate (R01715, EC 5.4.99.5). Catalysed by chorismate mutase: SS05631_c36600.
Step 2: Prephenate <=> Phenylpyruvate. Prephenate <=> Phenylpyruvate + H2O + CO2 (R01373, EC 4.2.1.51). Catalysed by prephenate dehydratase: SS05631_c39870.
Step 3: Phenylpyruvate <=> L-Phenylalanine. L-Phenylalanine + 2-Oxoglutarate <=> Phenylpyruvate + L-Glutamate (R00694, EC 2.6.1.1, 2.6.1.57, 2.6.1.9). Catalysed by aspartate aminotransferase: SS05631_a49040, SS05631_b59400, SS05631_c23920, SS05631_c37120; histidinol-phosphate aminotransferase: SS05631_a45900, SS05631_c07880, SS05631_c30740, SS05631_c36900; aromatic-amino-acid transaminase: SS05631_c40860.

Reaction sequence 11:
Step 1: Chorismate <=> Prephenate. Reaction R01715 (SS05631_c36600), as in step 1 of reaction sequence 10.
Step 2: Prephenate <=> L-Arogenate. Oxaloacetate + L-Arogenate <=> L-Aspartate + Prephenate (R01731, EC 2.6.1.57). Catalysed by aromatic-amino-acid transaminase: SS05631_c40860.
Step 3: L-Arogenate <=> L-Tyrosine. L-Arogenate + NAD+ <=> L-Tyrosine + CO2 + NADH + H+ (R00732, EC 1.3.1.43). Catalysed by cyclohexadieny/prephenate dehydrogenase: SS05631_c30730.

Reaction sequence 12:
Step 1: L-Serine <=> O-Acetyl-L-serine. L-Serine + Acetyl-CoA <=> O-Acetyl-L-serine + CoA (R00586, EC 2.3.1.30). Catalysed by serine O-acetyltransferase: SS05631_c12650.
Step 2: O-Acetyl-L-serine + Hydrogen sulfide <=> L-Cysteine. O-Acetyl-L-serine + Hydrogen sulfide <=> L-Cysteine + Acetate (R00897, EC 2.5.1.47). Catalysed by cysteine synthase: SS05631_c14990, SS05631_c41280.

Reaction sequence 13 (genes listed for only part of it):
Step 1: Dimethylallyl diphosphate + Isopentenyl diphosphate <=> Geranyl diphosphate. Dimethylallyl diphosphate + Isopentenyl diphosphate <=> Diphosphate + Geranyl diphosphate (R01658, EC 2.5.1.1). Catalysed by farnesyl diphosphate synthase: SS05631_c36890.
Step 2: Geranyl diphosphate + Isopentenyl diphosphate <=> trans,trans-Farnesyl diphosphate. Geranyl diphosphate + Isopentenyl diphosphate <=> Diphosphate + trans,trans-Farnesyl diphosphate (R02003, EC 2.5.1.10). Catalysed by farnesyl diphosphate synthase: SS05631_c36890.
Step 3: trans,trans-Farnesyl diphosphate + Isopentenyl diphosphate <=> Geranylgeranyl diphosphate. Reaction R02061. No gene is listed for this step.

Reaction sequence 14 (genes listed for only part of it):
Step 1: D-Ribulose 1,5-bisphosphate <=> 2-Phosphoglycolate + 3-Phospho-D-glycerate. Reaction R03140. No gene is listed for this step.
Step 2: 2-Phosphoglycolate <=> Glycolate. 2-Phosphoglycolate + H2O <=> Glycolate + Orthophosphate (R01334, EC 3.1.3.18). Catalysed by phosphoglycolate phosphatase: SS05631_c05160, SS05631_c11600, SS05631_c18610.
Step 3: Glycolate + Oxygen <=> Glyoxylate + Hydrogen peroxide (R00475, EC 1.1.3.15). Catalysed by glycolate dehydrogenase FAD-linked subunit: SS05631_c04800; glycolate dehydrogenase FAD-binding subunit: SS05631_c04810; glycolate dehydrogenase iron-sulfur subunit: SS05631_c04830.
Step 4: Hydrogen peroxide <=> Oxygen. 2 Hydrogen peroxide <=> Oxygen + 2 H2O (R00009, EC 1.11.1.6). Catalysed by catalase: SS05631_b60930.
Step 5: From the product of step 3: Glyoxylate + L-Glutamate <=> 2-Oxoglutarate + Glycine. Glycine + 2-Oxoglutarate <=> Glyoxylate + L-Glutamate (R00372, EC 2.6.1.44). Catalysed by alanine-glyoxylate transaminase / serine-glyoxylate transaminase / serine-pyruvate transaminase: SS05631_b61300.
  Alternative to step 5: Glyoxylate => Glycine. L-Alanine + Glyoxylate <=> Pyruvate + Glycine (R00369, EC 2.6.1.44). Catalysed by alanine-glyoxylate transaminase / serine-glyoxylate transaminase / serine-pyruvate transaminase: SS05631_b61300.
Step 6: Glycine <=> L-Serine. 5,10-Methylenetetrahydrofolate + Glycine + H2O <=> Tetrahydrofolate + L-Serine (R00945, EC 2.1.2.1). Catalysed by glycine hydroxymethyltransferase: SS05631_c09480.
Step 7: L-Serine + Glyoxylate <=> Hydroxypyruvate + Glycine (R00588, EC 2.6.1.45). Catalysed by alanine-glyoxylate transaminase / serine-glyoxylate transaminase / serine-pyruvate transaminase: SS05631_b61300.
Step 8: Hydroxypyruvate <=> D-Glycerate. D-Glycerate + NAD+ <=> Hydroxypyruvate + NADH + H+ (R01388, EC 1.1.1.26, 1.1.1.81). Catalysed by glyoxylate reductase: SS05631_c39280; glyoxylate/hydroxypyruvate reductase: SS05631_b61380, SS05631_c28330, SS05631_c39090. Alternatively: D-Glycerate + NADP+ <=> Hydroxypyruvate + NADPH + H+ (R01392, EC 1.1.1.79, 1.1.1.81). Catalysed by glyoxylate/hydroxypyruvate reductase: SS05631_b61380, SS05631_c28330, SS05631_c39090.
Step 9: D-Glycerate <=> 3-Phospho-D-glycerate. Reaction R01514. No gene is listed for this step.
Step 10: From the product of step 7: Glycine <=> Ammonia. Glycine + Tetrahydrofolate + NAD+ <=> 5,10-Methylenetetrahydrofolate + Ammonia + CO2 + NADH + H+ (R01221, EC 1.4.1.27). Catalysed by glycine cleavage system P protein (glycine dehydrogenase): SS05631_c16320; dihydrolipoyl dehydrogenase: SS05631_c12310, SS05631_c27940, SS05631_c34910; glycine cleavage system T protein (aminomethyltransferase): SS05631_c16340; glycine cleavage system H protein: SS05631_c16330.

Reaction sequence 15 (genes listed for only part of it):
Step 1: GTP <=> 2,5-Diamino-6-(5-phospho-D-ribosylamino)pyrimidin-4(3H)-one. GTP + 4 H2O <=> Formate + 2,5-Diamino-6-(5-phospho-D-ribosylamino)pyrimidin-4(3H)-one + 2 Orthophosphate (R00425, EC 3.5.4.25). Catalysed by 3,4-dihydroxy 2-butanone 4-phosphate synthase / GTP cyclohydrolase II: SS05631_c06170.
Step 2: 2,5-Diamino-6-(5-phospho-D-ribosylamino)pyrimidin-4(3H)-one <=> 5-Amino-6-(5'-phosphoribosylamino)uracil. 2,5-Diamino-6-(5-phospho-D-ribosylamino)pyrimidin-4(3H)-one + H2O <=> 5-Amino-6-(5'-phosphoribosylamino)uracil + Ammonia (R03459, EC 3.5.4.26). Catalysed by diaminohydroxyphosphoribosylaminopyrimidine deaminase / 5-amino-6-(5-phosphoribosylamino)uracil reductase: SS05631_c09500.
Step 3: 5-Amino-6-(5'-phosphoribosylamino)uracil <=> 5-Amino-6-(5'-phospho-D-ribitylamino)uracil. 5-Amino-6-(5'-phospho-D-ribitylamino)uracil + NADP+ <=> 5-Amino-6-(5'-phosphoribosylamino)uracil + NADPH + H+ (R03458, EC 1.1.1.193). Catalysed by diaminohydroxyphosphoribosylaminopyrimidine deaminase / 5-amino-6-(5-phosphoribosylamino)uracil reductase: SS05631_c09500.
Step 4: 5-Amino-6-(5'-phospho-D-ribitylamino)uracil <=> 5-Amino-6-(1-D-ribitylamino)uracil. Reaction R07280. No gene is listed for this step.
Step 5: New starting compound: D-Ribulose 5-phosphate <=> L-3,4-Dihydroxybutan-2-one 4-phosphate. D-Ribulose 5-phosphate <=> L-3,4-Dihydroxybutan-2-one 4-phosphate + Formate (R07281, EC 4.1.99.12). Catalysed by 3,4-dihydroxy 2-butanone 4-phosphate synthase: SS05631_b52090; 3,4-dihydroxy 2-butanone 4-phosphate synthase / GTP cyclohydrolase II: SS05631_c06170.
Step 6: 5-Amino-6-(1-D-ribitylamino)uracil + L-3,4-Dihydroxybutan-2-one 4-phosphate <=> 6,7-Dimethyl-8-(D-ribityl)lumazine. 5-Amino-6-(1-D-ribitylamino)uracil + L-3,4-Dihydroxybutan-2-one 4-phosphate <=> 6,7-Dimethyl-8-(D-ribityl)lumazine + 2 H2O + Orthophosphate (R04457, EC 2.5.1.78). Catalysed by 6,7-dimethyl-8-ribityllumazine synthase: SS05631_c09610, SS05631_c22970.
Step 7: 6,7-Dimethyl-8-(D-ribityl)lumazine <=> Riboflavin. 2 6,7-Dimethyl-8-(D-ribityl)lumazine <=> Riboflavin + 5-Amino-6-(1-D-ribitylamino)uracil (R00066, EC 2.5.1.9). Catalysed by riboflavin synthase: SS05631_c09510.
Step 8: Riboflavin <=> FMN. ATP + Riboflavin <=> ADP + FMN (R00549, EC 2.7.1.26). Catalysed by riboflavin kinase / FMN adenylyltransferase: SS05631_c05030.
Step 9: FMN <=> FAD. ATP + FMN <=> Diphosphate + FAD (R00161, EC 2.7.7.2). Catalysed by riboflavin kinase / FMN adenylyltransferase: SS05631_c05030.

Reaction sequence 16 (genes listed for only part of it):
Step 1: L-Glutamate <=> L-Glutamyl-tRNA(Glu). tRNA(Glu) + L-Glutamate + ATP <=> L-Glutamyl-tRNA(Glu) + Diphosphate + AMP (R05578, EC 6.1.1.17). Catalysed by glutamyl-tRNA synthetase: SS05631_c27600.
Step 2: L-Glutamyl-tRNA(Glu) <=> (S)-4-Amino-5-oxopentanoate. Reaction R04109. No gene is listed for this step.
Step 3: (S)-4-Amino-5-oxopentanoate <=> 5-Aminolevulinate. Reaction R02272. No gene is listed for this step.
Step 4: 5-Aminolevulinate <=> Porphobilinogen. 2 5-Aminolevulinate <=> Porphobilinogen + 2 H2O (R00036, EC 4.2.1.24). Catalysed by porphobilinogen synthase: SS05631_c09430.
Step 5: Porphobilinogen <=> Hydroxymethylbilane. 4 Porphobilinogen + H2O <=> Hydroxymethylbilane + 4 Ammonia (R00084, EC 2.5.1.61). Catalysed by hydroxymethylbilane synthase: SS05631_c35160.
Step 6: Hydroxymethylbilane <=> Uroporphyrinogen III. Hydroxymethylbilane <=> Uroporphyrinogen III + H2O (R03165, EC 4.2.1.75). Catalysed by uroporphyrinogen-III synthase: SS05631_c35170.
Step 7: Uroporphyrinogen III <=> Coproporphyrinogen III. Uroporphyrinogen III <=> Coproporphyrinogen III + 4 CO2 (R03197, EC 4.1.1.37). Catalysed by uroporphyrinogen decarboxylase: SS05631_c37690.
Step 8: Coproporphyrinogen III <=> Protoporphyrinogen IX. Coproporphyrinogen III + Oxygen <=> Protoporphyrinogen IX + 2 CO2 + 2 H2O (R03220, EC 1.3.3.3). Catalysed by coproporphyrinogen III oxidase: SS05631_c18370. Alternatively: Coproporphyrinogen III + 2 S-Adenosyl-L-methionine <=> Protoporphyrinogen IX + 2 CO2 + 2 L-Methionine + 2 5'-Deoxyadenosine (R06895, EC 1.3.98.3). Catalysed by oxygen-independent coproporphyrinogen III oxidase: SS05631_a44090.
Step 9: Protoporphyrinogen IX => Protoporphyrin. Protoporphyrinogen IX + 3 Acceptor <=> Protoporphyrin + 3 Reduced acceptor (R12605, EC 1.3.99.-). Catalysed by protoporphyrinogen IX oxidase: SS05631_c37680.
Step 10: Protoporphyrin <=> Heme. Protoporphyrin + Fe2+ <=> Heme + 2 H+ (R00310, EC 4.98.1.1). Catalysed by protoporphyrin/coproporphyrin ferrochelatase: SS05631_c32600.

Reaction sequence 17 (genes listed for only part of it):
Step 1: L-Aspartate <=> 4-Phospho-L-aspartate. Reaction R00480 (SS05631_c29910), as in step 1 of reaction sequence 7.
Step 2: 4-Phospho-L-aspartate <=> L-Aspartate 4-semialdehyde. Reaction R02291 (SS05631_c37390), as in step 2 of reaction sequence 7.
Step 3: L-Aspartate 4-semialdehyde <=> (2S,4S)-4-Hydroxy-2,3,4,5-tetrahydrodipicolinate. L-Aspartate 4-semialdehyde + Pyruvate <=> (2S,4S)-4-Hydroxy-2,3,4,5-tetrahydrodipicolinate + H2O (R10147, EC 4.3.3.7). Catalysed by 4-hydroxy-tetrahydrodipicolinate synthase: SS05631_b49910, SS05631_b51910, SS05631_b56700, SS05631_b62850, SS05631_c07970.
Step 4: (2S,4S)-4-Hydroxy-2,3,4,5-tetrahydrodipicolinate <=> 2,3,4,5-Tetrahydrodipicolinate. 2,3,4,5-Tetrahydrodipicolinate + NAD+ + H2O <=> (2S,4S)-4-Hydroxy-2,3,4,5-tetrahydrodipicolinate + NADH + H+ (R04198, EC 1.17.1.8). Catalysed by 4-hydroxy-tetrahydrodipicolinate reductase: SS05631_c39190. Alternatively: 2,3,4,5-Tetrahydrodipicolinate + NADP+ + H2O <=> (2S,4S)-4-Hydroxy-2,3,4,5-tetrahydrodipicolinate + NADPH + H+ (R04199, EC 1.17.1.8). Catalysed by 4-hydroxy-tetrahydrodipicolinate reductase: SS05631_c39190.
Step 5: 2,3,4,5-Tetrahydrodipicolinate <=> LL-2,6-Diaminoheptanedioate. Reaction R07613. No gene is listed for this step.
Step 6: LL-2,6-Diaminoheptanedioate <=> meso-2,6-Diaminoheptanedioate (R02735, EC 5.1.1.7). Catalysed by diaminopimelate epimerase: SS05631_c36560.
Step 7: meso-2,6-Diaminoheptanedioate <=> L-Lysine. meso-2,6-Diaminoheptanedioate <=> L-Lysine + CO2 (R00451, EC 4.1.1.20). Catalysed by diaminopimelate decarboxylase: SS05631_a45510, SS05631_b51340, SS05631_c30600.

Name of this pathway: Biosynthesis of secondary metabolites - Sinorhizobium sp. CCBAU 05631
KEGG pathway sino01110
Class: Pathway map
